Campylobacter jejuni subsp. jejuni CF93-6 (ModelSEED/ProjectNotebooks): Pyrimidine metabolism
Organism: Campylobacter jejuni subsp. jejuni
26 reactions and 21 genes.
The model file names no subsystems; reactions are grouped by the subsystem or pathway that their identifiers have in BiGG, VMH, KEGG or MetaCyc, so a group may be only a fragment of its pathway.

1. UMP:pyrophosphate phosphoribosyltransferase, EC 2.4.2.9
   PRPP + Uracil → UMP + PPi  (cytosol)
   Genes: peg_491

2. ATP:nucleoside-phosphate phosphotransferase, EC 2.7.4.14, 2.7.4.22, 2.7.4.4
   ATP + UMP ⇌ UDP + ADP  (cytosol)
   Genes: peg_502

3. Uracil hydro-lyase (adding D-ribose 5-phosphate), EC 3.2.-.-, 4.2.1.70
   ribose-5-phosphate + Uracil ⇌ H2O + Pseudouridine 5'-phosphate  (cytosol)
   Genes: peg_496 or peg_113 or peg_900

4. ATP:nucleoside-diphosphate phosphatransferase, EC 2.7.4.6
   UDP + ATP ⇌ UTP + ADP  (cytosol)
   Genes: peg_636

5. UTP:ammonia ligase(ADP-forming), EC 6.3.4.2
   NH3 + ATP + UTP ⇌ Phosphate + ADP + CTP + 2 H+  (cytosol)
   Genes: peg_1021

6. CTP aminohydrolase, EC 3.5.4.13
   H2O + CTP + H+ → NH3 + UTP  (cytosol)
   Genes: peg_485

7. UTP:ammonia ligase(ADP-forming), EC 6.3.4.2
   H2O + L-Glutamine + ATP + UTP → L-Glutamate + Phosphate + ADP + CTP + 2 H+  (cytosol)
   Genes: peg_1021

8. ATP:nucleoside-diphosphate phosphatransferase, EC 2.7.4.6
   ATP + CDP ⇌ ADP + CTP  (cytosol)
   Genes: peg_636

9. (S)-Dihydroorotate amidohydrolase, EC 3.5.2.3
   H2O + S-Dihydroorotate ⇌ N-Carbamoyl-L-aspartate + H+  (cytosol)
   Genes: peg_1390

10. ATP:CMP phosphotransferase, EC 2.7.4.14, 2.7.4.25
   ATP + CMP ⇌ CDP + ADP  (cytosol)
   Genes: GAP

11. 2'-Deoxycytidine diphosphate:oxidized-thioredoxin 2'-oxidoreductase, EC 1.17.4.1
   trdrd + CDP → trdox + H2O + dCDP  (cytosol)
   Genes: peg_1362 or peg_1018

12. ATP:nucleoside-diphosphate phosphatransferase, EC 2.7.4.6
   ATP + dCDP ⇌ ADP + dCTP  (cytosol)
   Genes: peg_636

13. dCTP aminohydrolase, EC 3.5.4.13
   H2O + dCTP + H+ → NH3 + dUTP  (cytosol)
   Genes: peg_485

14. ATP:nucleoside-diphosphate phosphatransferase, EC 2.7.4.6
   ATP + dUDP ⇌ ADP + dUTP  (cytosol)
   Genes: peg_636

15. TRDR, EC 1.6.4.5, 1.8.1.9
   trdox + NADPH + H+ ⇌ trdrd + NADP  (cytosol)
   Genes: peg_1283

16. 2'-Deoxyuridine 5'-diphosphate:oxidized-thioredoxin, EC 1.17.4.1
   UDP + trdrd → trdox + H2O + dUDP  (cytosol)
   Genes: peg_1362 or peg_1018

17. ATP:dTMP phosphotransferase, EC 2.7.4.4, 2.7.4.9
   ATP + dUMP ⇌ ADP + dUDP  (cytosol)
   Genes: peg_502

18. 5,10-Methylenetetrahydrofolate:dUMP C-methyltransferase, EC 2.1.1.45
   5-10-Methylenetetrahydrofolate + dUMP → Dihydrofolate + dTMP  (cytosol)
   Genes: GAP

19. ATP:dTMP phosphotransferase, EC 2.7.4.12, 2.7.4.13, 2.7.4.9
   ATP + dTMP ⇌ dTDP + ADP  (cytosol)
   Genes: peg_960

20. ATP:nucleoside-diphosphate phosphatransferase, EC 2.7.4.6
   ATP + dTDP ⇌ ADP + TTP  (cytosol)
   Genes: peg_636

21. 5'-nucleotidase (dUMP), EC 3.1.3.5
   H2O + dUMP → Phosphate + Deoxyuridine + H+  (cytosol)
   Genes: peg_577

22. Carbon-dioxide:L-glutamine amido-ligase (ADP-forming,, EC 6.3.5.5
   H2O + L-Glutamine + 2 ATP + H2CO3 → L-Glutamate + Carbamoylphosphate + Phosphate + 2 ADP + H+  (cytosol)
   Genes: peg_1410 and peg_1625

23. Carbamoyl-phosphate:L-aspartate carbamoyltransferase, EC 2.1.3.2
   L-Aspartate + Carbamoylphosphate → N-Carbamoyl-L-aspartate + Phosphate + 2 H+  (cytosol)
   Genes: peg_117

24. (S)-Dihydroorotate:oxygen oxidoreductase, EC 1.3.3.1, 1.3.98.1
   S-Dihydroorotate + O2 → H2O2 + Orotate  (cytosol)
   Genes: peg_921

25. Orotidine-5'-phosphate:pyrophosphate phosphoribosyltransferase, EC 2.4.2.10
   Orotate + PRPP → Orotidylic acid + PPi  (cytosol)
   Genes: peg_1364

26. Orotidine-5'-phosphate carboxy-lyase, EC 4.1.1.23
   Orotidylic acid + H+ → CO2 + UMP  (cytosol)
   Genes: peg_684